One subsystem of The Consensus Genome-Scale Metabolic Model of Yeast (hongzhonglu/digital_cell_course), a genome-scale metabolic model of Saccharomyces cerevisiae S288C: 55 reactions and 33 genes.

1. adenylate cyclase, EC 4.6.1.1
   ATP -> 3',5'-cyclic AMP + diphosphate  (cytoplasm)
   Genes: CYR1

2. adenylate kinase, EC 2.7.4.3
   AMP + ATP -> 2 ADP  (cytoplasm)
   Genes: FAP7 or ADK1

3. ATP adenylyltransferase, EC 2.7.7.5, 2.7.7.53
   ADP + GTP + H+ -> P1-(5'-adenosyl),P4-(5'-guanosyl) tetraphosphate + phosphate  (cytoplasm)
   Genes: APA1

4. ATP adenylyltransferase, EC 2.7.7.5, 2.7.7.53
   GDP + GTP + H+ -> P(1),P(4)-bis(5'-guanosyl) tetraphosphate + phosphate  (cytoplasm)
   Genes: APA1

5. nucleoside diphosphate kinase, EC 2.7.4.6
   ATP + GDP -> ADP + GTP  (cytoplasm)
   Genes: YNK1

6. nucleoside triphosphatase, EC 3.6.1.5
   GTP + H2O -> GDP + H+ + phosphate  (cytoplasm)
   Genes: FUN12 or DNM1 or YND1
   Evidence: PMID 10409709

7. phosphoribosylpyrophosphate amidotransferase, EC 2.4.2.14
   H2O + L-glutamine + PRPP -> 5-phosphoribosylamine + diphosphate + L-glutamate  (cytoplasm)
   Genes: ADE4

8. phosphoribosylglycinamidine synthetase, EC 6.3.3.1, 6.3.4.13
   5-phosphoribosylamine + ATP + L-glycine -> 5-phospho-ribosyl-glycineamide + ADP + H+ + phosphate  (cytoplasm)
   Genes: ADE57

9. glycinamide ribotide transformylase, EC 2.1.2.2
   10-formyl-THF + 5-phospho-ribosyl-glycineamide -> 5'-phosphoribosyl-N-formylglycineamide + H+ + THF  (cytoplasm)
   Genes: ADE8

10. 5'-phosphoribosylformyl glycinamidine synthetase, EC 6.3.5.3
   5'-phosphoribosyl-N-formylglycineamide + ATP + H2O + L-glutamine -> 5'-phosphoribosyl-N-formylglycineamidine + ADP + H+ + L-glutamate + phosphate  (cytoplasm)
   Genes: ADE6

11. phopshoribosylaminoimidazole synthetase, EC 6.3.3.1, 6.3.4.13
   5'-phosphoribosyl-N-formylglycineamidine + ATP -> 5'-phosphoribosyl-5-aminoimidazole + ADP + H+ + phosphate  (cytoplasm)
   Genes: ADE57
   Note: MetaNetX ID curated (PR #220) | alternative MetaNetX ID MNXR108734 (PR #220) | model.S(601,678) curated (PR #222)

12. phosphoribosylaminoimidazole-carboxylase, EC 4.1.1.21
   5'-phosphoribosyl-5-aminoimidazole + CO2 -> H+ + phosphoribosyl-carboxy-aminoimidazole  (cytoplasm)
   Genes: ADE2
   Note: alternative MetaNetX ID MNXR136160 (PR #220) | KEGG ID curated (PR #220) | alternative KEGG ID "R07404, R7405" (PR #220) | model.S(288,700) curated (PR #222) | model.S(324,700) curated (PR #222) | model.S(610,700) curated (PR #222) | model.S(1035,700) curated (PR #222)

13. phosphoribosyl amino imidazolesuccinocarbozamide synthetase, EC 6.3.2.6
   ATP + L-aspartate + phosphoribosyl-carboxy-aminoimidazole -> 5'-phosphoribosyl-4-(N-succinocarboxamide)-5-aminoimidazole + ADP + 2 H+ + phosphate  (cytoplasm)
   Genes: ADE1
   Note: model.S(601,697) curated (PR #222)

14. adenylosuccinate lyase (AICAR), EC 4.3.2.2
   5'-phosphoribosyl-4-(N-succinocarboxamide)-5-aminoimidazole -> AICAR + fumarate  (cytoplasm)
   Genes: ADE13

15. phosphoribosylaminoimidazolecarboxamide formyltransferase, EC 2.1.2.3, 3.5.4.10
   10-formyl-THF + AICAR <-> phosphoribosyl-formamido-carboxamide + THF  (cytoplasm)
   Genes: ADE16 or ADE17

16. inosine monophosphate cyclohydrolase, EC 2.1.2.3, 3.5.4.10
   phosphoribosyl-formamido-carboxamide <-> H2O + IMP  (cytoplasm)
   Genes: ADE16 or ADE17

17. adenylosuccinate synthase, EC 6.3.4.4
   GTP + IMP + L-aspartate -> adenylo-succinate + GDP + 2 H+ + phosphate  (cytoplasm)
   Genes: ADE12

18. adenylosuccinate lyase, EC 4.3.2.2
   adenylo-succinate <-> AMP + fumarate  (cytoplasm)
   Genes: ADE13

19. IMP dehydrogenase, EC 1.1.1.205
   H2O + IMP + NAD -> H+ + NADH + xanthosine-5-phosphate  (cytoplasm)
   Genes: IMD2 or IMD3 or IMD4
   Evidence: PMID 11003640

20. GMP synthase, EC 6.3.5.2
   ATP + H2O + L-glutamine + xanthosine-5-phosphate -> AMP + diphosphate + GMP + 2 H+ + L-glutamate  (cytoplasm)
   Genes: GUA1

21. guanylate kinase, EC 2.7.4.8
   ATP + GMP -> ADP + GDP  (cytoplasm)
   Genes: GUK1

22. guanylate kinase (GMP:dATP), EC 2.7.4.8
   dATP + GMP <-> dADP + GDP  (cytoplasm)
   Genes: GUK1

23. nucleoside diphosphate kinase, EC 2.7.4.6
   ATP + dADP -> ADP + dATP  (cytoplasm)
   Genes: YNK1

24. dATP deamination
   dATP + H+ + H2O -> ammonium + dITP  (cytoplasm)

25. nucleoside diphosphate kinase, EC 2.7.4.6
   ATP + dIDP <-> ADP + dITP  (cytoplasm)
   Genes: YNK1

26. Endopolyphosphatase (EC 3.6.1.10) (Deoxyadenosine triphosphate phosphohydrolase) (dATP phosphohydrolase) (EC 3.6.1.-) (Exopolyphosphatase) (EC 3.6.1.11) (Phosphate metabolism protein 5)
   dATP + H2O -> dADP + H+ + phosphate  (cytoplasm)
   Genes: PPN1
   Note: added after new annotation (PR #142)

27. dADP deamination
   dADP + H+ + H2O -> ammonium + dIDP  (cytoplasm)

28. deoxyadenylate kinase
   ATP + dAMP <-> ADP + dADP  (cytoplasm)
   Genes: FAP7

29. 5'-nucleotidase (XMP)
   H2O + xanthosine-5-phosphate -> phosphate + xanthosine  (cytoplasm)

30. ribonucleoside-triphosphate reductase (ATP)
   ATP + H+ + TRX1 -> dATP + H2O + TRX1 disulphide  (cytoplasm)
   Genes: TRX2
   Note: alternative MetaNetX ID MNXR137376 (PR #220) | model.S(601,741) curated (PR #222)

31. ribonucleoside-triphosphate reductase (GTP)
   GTP + H+ + TRX1 -> dGTP + H2O + TRX1 disulphide  (cytoplasm)
   Genes: TRX2
   Note: alternative MetaNetX ID MNXR137377 (PR #220) | model.S(601,743) curated (PR #222)

32. nucleoside-triphosphatase (dGTP)
   dGTP + H2O -> dGDP + H+ + phosphate  (cytoplasm)

33. deoxyguanylate kinase (dGMP:ATP), EC 2.7.4.8
   ATP + dGMP <-> ADP + dGDP  (cytoplasm)
   Genes: GUK1

34. nucleoside diphosphate kinase, EC 2.7.4.6
   ATP + dGDP -> ADP + dGTP  (cytoplasm)
   Genes: YNK1

35. nucleoside-diphosphatase (dGDP)
   dGDP + H2O -> dGMP + H+ + phosphate  (cytoplasm)

36. ribonucleotide reductase, EC 1.17.4.1
   ADP + H+ + TRX1 -> dADP + H2O + TRX1 disulphide  (cytoplasm)
   Genes: RNR1 or RNR4 or RNR3 or RNR2
   Note: alternative MetaNetX ID MNXR137337 (PR #220) | model.S(601,745) curated (PR #222)

37. ribonucleotide reductase, EC 1.17.4.1
   ADP + H+ + TRX1 -> dADP + H2O + TRX1 disulphide  (nucleus)
   Genes: RNR1 or RNR4 or RNR3 or RNR2
   Note: alternative MetaNetX ID MNXR137337 (PR #220) | model.S(607,746) curated (PR #222)

38. ribonucleotide reductase, EC 1.17.4.1
   GDP + H+ + TRX1 -> dGDP + H2O + TRX1 disulphide  (cytoplasm)
   Genes: RNR1 or RNR4 or RNR3 or RNR2
   Note: alternative MetaNetX ID MNXR137338 (PR #220) | model.S(601,749) curated (PR #222)

39. ribonucleotide reductase, EC 1.17.4.1
   GDP + H+ + TRX1 -> dGDP + H2O + TRX1 disulphide  (nucleus)
   Genes: RNR1 or RNR4 or RNR3 or RNR2
   Note: alternative MetaNetX ID MNXR137338 (PR #220) | model.S(607,750) curated (PR #222)

40. xanthine phosphoribosyltransferase, EC 2.4.2.-
   9H-xanthine + PRPP -> diphosphate + xanthosine-5-phosphate  (cytoplasm)
   Genes: XPT1

41. 5'-nucleotidase (AMP)
   AMP + H2O -> adenosine + phosphate  (cytoplasm)

42. adenosine kinase, EC 2.7.1.20
   adenosine + ATP -> ADP + AMP + H+  (cytoplasm)
   Genes: ADO1

43. adenosine phosphorylase, EC 2.4.2.1
   adenosine + phosphate <-> adenine + alpha-D-ribose 1-phosphate(2-)  (cytoplasm)
   Genes: PNP1
   Note: New rxns from databases curation (PR #304)

44. ATP deamination
   ATP + H+ + H2O -> ammonium + ITP  (cytoplasm)

45. ADP deamination
   ADP + H+ + H2O -> ammonium + IDP  (cytoplasm)

46. nucleoside diphosphate kinase, EC 2.7.4.6
   ATP + IDP -> ADP + ITP  (cytoplasm)
   Genes: YNK1

47. insosine kinase
   ATP + inosine -> ADP + H+ + IMP  (cytoplasm)

48. Polyphosphate phosphohydrolase, EC 3.6.1.10, 3.6.1.-, 3.6.1.11
   H2O + polyphosphate <-> H+ + 2 phosphate  (cytoplasm)
   Genes: PPX1 or PPN1
   Note: added after new annotation (PR #142)

49. alkaline phosphatase, EC 3.1.3.-
   H2O + guanosine 2'-monophosphate -> guanosine + phosphate  (cytoplasm)
   Note: added after the Biolog update (PR #149); metacyc:RXN-14512;guanosine 2'-monophosphate_P Source

50. guanosine kinase
   ATP + guanosine -> ADP + GMP + H+  (cytoplasm)

51. Guanosine 3'-phosphate phosphohydrolase, EC 3.1.3.6
   H2O + 3'-GMP -> guanosine + phosphate  (cytoplasm)
   Note: added after the Biolog update (PR #149); rhea:27862;3'-GMP_P Source

52. adenosine 3'-phosphate phosphohydrolase, EC 3.1.3.6
   H2O + 3'-AMP -> adenosine + phosphate  (cytoplasm)
   Note: added after the Biolog update (PR #149); rhea:27898;3'-AMP_P Source

53. Triphosphate phosphohydrolase, EC 3.6.1.25
   H2O + triphosphate -> diphosphate + phosphate  (cytoplasm)
   Genes: PPX1 or PPN1
   Note: added after the Biolog update (PR #149); rhea:14157;triphosphate_P Source

54. alkaline phosphatase, EC 3.1.3.-
   adenosine 2'-phosphate + H2O -> adenosine + phosphate  (cytoplasm)
   Note: added after the Biolog update (PR #149); rhea:37343;adenosine 2'-phosphate_P Source

55. guanylate cyclase, EC 4.6.1.2
   GTP -> 3',5'-cyclic GMP + diphosphate  (cytoplasm)
   Genes: CYR1
   Note: New rxns from databases curation (PR #304)

Subsystem: Purine metabolism